Path2Models BMID000000141191: Vitamin B6 metabolism
Organism: Acidaminococcus fermentans (strain ATCC 25085 / DSM 20731 / VR4)
15 reactions and 7 genes.
The model assigns no subsystems; reactions are grouped by the KEGG pathway of their KEGG reaction, so a group may be only a fragment of its pathway. Arrows are two-way because the pipeline did not curate directions.

1. ATP:pyridoxal 5'-phosphotransferase, EC 2.7.1.35
   H(+) + pyridoxamine 5'-phosphate(1-) + ADP <=> ATP + pyridoxaminium(1+)  (intracellular)
   Genes: ACFER_RS04180 [Acfer_0794]

2. pyridoxamine-5'-phosphate phosphohydrolase, EC 3.1.3.74
   H2O + pyridoxamine 5'-phosphate(1-) <=> pyridoxaminium(1+) + phosphate  (intracellular)
   Genes: ACFER_RS04180 [Acfer_0794]

3. ATP:pyridoxine 5'-phosphotransferase, EC 2.7.1.-, 2.7.1.35
   H(+) + pyridoxine 5'-phosphate(2-) + ADP <=> ATP + pyridoxine  (intracellular)
   Genes: ACFER_RS04180 [Acfer_0794]

4. pyridoxine-5'-phosphate phosphohydrolase, EC 3.1.3.74
   H2O + pyridoxine 5'-phosphate(2-) <=> pyridoxine + phosphate  (intracellular)
   Genes: ACFER_RS04180 [Acfer_0794]

5. R07406, EC 1.1.1.262
   2 H(+) + (2S)-2-amino-3-oxo-4-(phosphonatooxy)butanoate <=> 3-ammonio-2-oxopropyl phosphate(1-) + CO(2)  (intracellular)

6. pyridoxine 5'-phosphate synthase, EC 2.6.99.2
   H(+) + 2 H2O + pyridoxine 5'-phosphate(2-) + phosphate <=> 3-ammonio-2-oxopropyl phosphate(1-) + 1-deoxy-D-xylulose 5-phosphate(2-)  (intracellular)

7. Pyridoxine 5-phosphate:oxygen oxidoreductase, EC 1.4.3.5
   dioxygen + pyridoxine 5'-phosphate(2-) <=> pyridoxal 5'-phosphate + hydrogen peroxide  (intracellular)

8. ATP:pyridoxal 5'-phosphotransferase, EC 2.7.1.35
   H(+) + pyridoxal 5'-phosphate + ADP <=> ATP + pyridoxal  (intracellular)
   Genes: ACFER_RS04180 [Acfer_0794]

9. pyridoxal-5'-phosphate phosphohydrolase, EC 3.1.3.74
   pyridoxal + phosphate <=> pyridoxal 5'-phosphate + H2O  (intracellular)
   Genes: ACFER_RS04180 [Acfer_0794]

10. Pyridoxal:NAD+ 4-oxidoreductase, EC 1.1.1.107
   H(+) + NADH(2-) + 4-pyridoxolactone <=> pyridoxal + NAD(+)  (intracellular)
   Genes: MetaCyc_GHUL_1447_MONOMER

11. NAD-dependent threonine 4-phosphate dehydrogenase, EC 1.1.1.262
   2 H(+) + NADH(2-) + (2S)-2-amino-3-oxo-4-(phosphonatooxy)butanoate <=> 4-(phosphonooxy)-L-threonine + NAD(+)  (intracellular)

12. 4-phospho-D-erythronate:NAD+ 2-oxidoreductase, EC 1.1.1.290
   H(+) + NADH(2-) + (R)-3-hydroxy-2-oxo-4-(phosphonatoooxy)butanoate <=> 4-O-phosphonato-D-erythronate(3-) + NAD(+)  (intracellular)
   Genes: MetaCyc_GHUL_2113_MONOMER

13. D-erythrose 4-phosphate:NAD+ oxidoreductase, EC 1.2.1.72
   H2O + D-erythrose 4-phosphate(2-) + NAD(+) <=> 2 H(+) + NADH(2-) + 4-O-phosphonato-D-erythronate(3-)  (intracellular)
   Genes: MetaCyc_GHUL_984_MONOMER

14. O-Phospho-4-hydroxy-L-threonine phospho-lyase (adding water), EC 4.2.3.1
   H2O + 4-(phosphonooxy)-L-threonine <=> 4-hydroxy-L-threonine + phosphate  (intracellular)
   Genes: thrC [Acfer_1533]

15. O-Phospho-4-hydroxy-L-threonine:2-oxoglutarate aminotransferase, EC 2.6.1.52
   2-oxoglutarate + 4-(phosphonooxy)-L-threonine <=> (R)-3-hydroxy-2-oxo-4-(phosphonatoooxy)butanoate + L-glutamate  (intracellular)
   Genes: serC [Acfer_0221] or MetaCyc_GHUL_230_MONOMER